2702.484 (emmamglass/bacterialvaginosis_interactions): Amino sugar and nucleotide sugar metabolism
Organism: Gardnerella vaginalis
7 reactions and 6 genes.
The model file names no subsystems; reactions are grouped by the subsystem or pathway that their identifiers have in BiGG, VMH, KEGG or MetaCyc, so a group may be only a fragment of its pathway.
Identifiers like gva:HMPREF0424_0240 are KEGG genes, often of other species, which seem to stand in for this genome's matching genes.

reaction | equation | compartment | EC | gene rule | PMID
rxn02285_c: UDP-N-acetylmuramate:NADP+ oxidoreductase | NADP + UDP-MurNAc ⇌ UDP-N-acetylglucosamine enolpyruvate + NADPH + H+ | cytosol | 1.1.1.158, 1.3.1.98 | gva:HMPREF0424_0240 | -
rxn02284_c: UDP-N-acetylmuramate:NADP+ oxidoreductase | UDP-MurNAc + NAD ⇌ NADH + H+ + UDP-N-acetylglucosamine enolpyruvate | cytosol | 1.1.1.158, 1.3.1.98 | gva:HMPREF0424_0240 | -
rxn15005_c: chitobiose N-acetylglucosaminohydrolase | Chitobiose + H2O ⇌ 2 N-Acetyl-beta-D-glucosamine | cytosol | 3.2.1.52 | vig:BKP57_05100 | -
rxn32450_c: Phosphoglucosamine Mutase | D-Glucosamine phosphate ⇌ D-Glucosamine1-phosphate | cytosol | 5.4.2.10 | gva:HMPREF0424_1148 | -
rxn30020_c: Glucosamine-1-Phosphate N-Acetyltransferase | D-Glucosamine1-phosphate + Acetyl-CoA → CoA + H+ + N-Acetyl-D-glucosamine1-phosphate | cytosol | 2.3.1.157 | gva:HMPREF0424_1013 | -
rxn30068_c: Udp-N-Acetylglucosamine Diphosphorylase | UTP + N-Acetyl-D-glucosamine1-phosphate ⇌ PPi + UDP-N-acetylglucosamine | cytosol | 2.7.7.23 | gva:HMPREF0424_1013 | -
rxn00461_c: Phosphoenolpyruvate:Udp-N-Acetyl-D-Glucosamine 1-Carboxyvinyl-Transferase | UDP-N-acetylglucosamine + Phosphoenolpyruvate → UDP-N-acetylglucosamine enolpyruvate + Phosphate | cytosol | 2.5.1.7 | gva:HMPREF0424_0206 or bcv:Bcav_3260 | -

Genes: gva:HMPREF0424_1013, gva:HMPREF0424_0240, vig:BKP57_05100, gva:HMPREF0424_0206, bcv:Bcav_3260, gva:HMPREF0424_1148